Folate biosynthesis in an organism or community that the file does not name
Subsystem of Rhizobium_SEED_model (davidarturolr/BCOM4102), a genome-scale metabolic model of an organism or community that the file does not name. It holds 5 reactions and 4 genes.
The model file names no subsystems; reactions are grouped by the subsystem or pathway that their identifiers have in BiGG, VMH, KEGG or MetaCyc, so a group may be only a fragment of its pathway.

- H2O + GTP => Formamidopyrimidine nucleoside triphosphate in the cytosol_0. GTP 8 9 hydrolase (EC 3.5.4.16), encoded by fig|6666666.757264.peg.888 or fig|6666666.757264.peg.886.
- H2O + Formamidopyrimidine nucleoside triphosphate <=> Formate + H+ + 2,5-Diaminopyrimidine nucleoside triphosphate in the cytosol_0. formamidopyrimidine nucleoside triphosphate amidohydrolase (EC 3.5.4.16), encoded by fig|6666666.757264.peg.888 or fig|6666666.757264.peg.886.
- 2,5-Diaminopyrimidine nucleoside triphosphate <=> 2,5-Diamino-6-(5'-triphosphoryl-3',4'-trihydroxy-2'-oxopentyl)- amino-4-oxopyrimidine in the cytosol_0. 2 5 Diaminopyrimidine nucleoside triphosphate mutase (EC 3.5.4.16), encoded by fig|6666666.757264.peg.888 or fig|6666666.757264.peg.886.
- 2,5-Diamino-6-(5'-triphosphoryl-3',4'-trihydroxy-2'-oxopentyl)- amino-4-oxopyrimidine => H2O + 7,8-Dihydroneopterin 3'-triphosphate in the cytosol_0. 2 Amino 4 hydroxy 6 erythro 1 2 3 trihydroxypropyl dihydropteridine triphosphate hydrolase (EC 3.5.4.16), encoded by fig|6666666.757264.peg.888 or fig|6666666.757264.peg.886.
- 3 H2O + 7,8-Dihydroneopterin 3'-triphosphate => 3 Phosphate + 3 H+ + Dihydroneopterin in the cytosol_0. 2 Amino 4 hydroxy 6 erythro 1 2 3 trihydroxypropyl dihydropteridine triphosphate phosphohydrolase alkaline optimum (EC 3.1.3.1), encoded by fig|6666666.757264.peg.200 or fig|6666666.757264.peg.567.